Penicillin and cephalosporin biosynthesis in Paenibacillus mucilaginosus 3016
Subsystem of Path2Models BMID000000141489, a genome-scale metabolic model of Paenibacillus mucilaginosus 3016. It holds 3 reactions and 5 genes.
The model assigns no subsystems; reactions are grouped by the KEGG pathway of their KEGG reaction, so a group may be only a fragment of its pathway. Arrows are two-way because the pipeline did not curate directions.

1. Penicillin amidohydrolase (MNXR56509_i), EC 3.5.1.11
   H2O + penicillin <=> 6-aminopenicillanic acid zwitterion + fatty acid anion  (intracellular)
   Genes: PM3016_4577
   KEGG R02170

2. Penicillin hydrolase (MNXR60099_i), EC 3.5.2.6
   H2O + penicillin <=> penicilloic acid  (intracellular)
   Genes: PM3016_2669 or PM3016_6386
   KEGG R06363

3. Cephalosporin-C acetylhdrolase (MNXR6503_i), EC 3.1.1.41
   H(+) + deacetylcephalosporin C(1-) + acetate <=> cephalosporin C(1-) + H2O  (intracellular)
   Genes: PM3016_5657 or PM3016_6264
   KEGG R03062

Genes: PM3016_4577, PM3016_2669, PM3016_6386, PM3016_5657, PM3016_6264